One subsystem of Mergem of draft translated to metanetx (mergem v1.1.0) (natJimenez/eukaryo_methods), a genome-scale metabolic model of an organism or community that the file does not name: 3 reactions and 11 genes.
The model file names no subsystems; reactions are grouped by the subsystem or pathway that their identifiers have in BiGG, VMH, KEGG or MetaCyc, so a group may be only a fragment of its pathway.

1. D-specific enoyl-CoA hydratase
   a (3R)-3-hydroxyacyl-CoA <-> a trans-2-enoyl-CoA + H2O  (cytosol)
   Genes: gp_EGW__ZERO____EIGHT____SIX____FIVE____SEVEN______FOUR____SIX______ONE__

2. enoyl-CoA hydratase
   a trans-2-enoyl-CoA + H2O -> a 2,3,4-saturated (3S)-3-hydroxyacyl-CoA  (cytosol)
   Genes: gp_EGW__ZERO____NINE____SEVEN____FOUR____FIVE______FOUR____SIX______ONE__ or gp_EGW__ONE____ZERO____ZERO____SEVEN____SIX______FOUR____SIX______ONE__ or gp_EGV__NINE____FIVE____EIGHT____FOUR____TWO______FOUR____SIX______ONE__ or gp_EGV__NINE____SEVEN____NINE____FOUR____NINE______FOUR____SIX______ONE__ or gp_EGW__ZERO____TWO____ZERO____NINE____TWO______FOUR____SIX______ONE__ or gp_EGV__NINE____FIVE____NINE____ZERO____ZERO______FOUR____SIX______ONE__ or gp_EGV__NINE____FIVE____EIGHT____FOUR____THREE______FOUR____SIX______ONE__ or gp_EGW__ONE____ONE____FOUR____SIX____THREE______FOUR____SIX______ONE__

3. enoyl-CoA isomerase
   a (3E)-alk-3-enoyl-CoA <-> a trans-2-enoyl-CoA  (cytosol)
   Genes: gp_EGW__ZERO____NINE____SEVEN____FOUR____FIVE______FOUR____SIX______ONE__ or gp_EGW__ONE____ONE____TWO____ONE____TWO______FOUR____SIX______ONE__ or gp_EGV__NINE____EIGHT____TWO____TWO____FIVE______FOUR____SIX______ONE__ or gp_EGV__NINE____FIVE____NINE____ZERO____ZERO______FOUR____SIX______ONE__

Genes: gp_EGW__ZERO____NINE____SEVEN____FOUR____FIVE______FOUR____SIX______ONE__, gp_EGW__ONE____ZERO____ZERO____SEVEN____SIX______FOUR____SIX______ONE__, gp_EGV__NINE____FIVE____EIGHT____FOUR____TWO______FOUR____SIX______ONE__, gp_EGV__NINE____SEVEN____NINE____FOUR____NINE______FOUR____SIX______ONE__, gp_EGW__ZERO____TWO____ZERO____NINE____TWO______FOUR____SIX______ONE__, gp_EGV__NINE____FIVE____NINE____ZERO____ZERO______FOUR____SIX______ONE__, gp_EGV__NINE____FIVE____EIGHT____FOUR____THREE______FOUR____SIX______ONE__, gp_EGW__ONE____ONE____FOUR____SIX____THREE______FOUR____SIX______ONE__, gp_EGW__ZERO____EIGHT____SIX____FIVE____SEVEN______FOUR____SIX______ONE__, gp_EGW__ONE____ONE____TWO____ONE____TWO______FOUR____SIX______ONE__, gp_EGV__NINE____EIGHT____TWO____TWO____FIVE______FOUR____SIX______ONE__

Subsystem: unsaturated, even numbered fatty acid beta-oxidation